One subsystem of E. coli iJR904 (bioasp/meneco-pp), a genome-scale metabolic model of an organism or community that the file does not name: 3 reactions.
The model file names no subsystems; reactions are grouped by the subsystem or pathway that their identifiers have in BiGG, VMH, KEGG or MetaCyc, so a group may be only a fragment of its pathway.

1. Isocitrate lyase, EC 4.1.3.1
   Isocitrate -> Succinate + Glyoxylate  (cytosol)

2. Inorganic diphosphatase, EC 3.6.1.1
   H2O + Diphosphate -> H+ + 2 Phosphate  (cytosol)

3. Inorganic triphosphatase, EC 3.6.1.25
   H2O + Inorganic triphosphate -> H+ + Diphosphate + Phosphate  (cytosol)

Subsystem: Anaplerotic Reactions